Pathway: Sulfur cycle - Pseudescherichia vulneris
KEGG pathway pvj01320
Organism: Pseudescherichia vulneris (Prokaryotes > Bacteria > Enterobacteria > Pseudescherichia)
Genes are placed on KEGG's reference pathway by orthology. The organism may not use every step.
Only part of this genome's gene assignments is listed here.
Class: Pathway map

Assimilatory sulfate reduction, sulfate => H2S (module M00176, complete in this genome)
(1) Sulfate => Adenylyl sulfate. ATP + Sulfate <=> Diphosphate + Adenylyl sulfate (R00529, EC 2.7.7.4). Catalysed by sulfate adenylyltransferase subunit 1: cysN (LMA04_16530); sulfate adenylyltransferase subunit 2: cysD (LMA04_16525).
(2) Adenylyl sulfate => 3'-Phosphoadenylyl sulfate. ATP + Adenylyl sulfate <=> ADP + 3'-Phosphoadenylyl sulfate (R00509, EC 2.7.1.25). Catalysed by adenylylsulfate kinase: cysC (LMA04_16535).
(3) 3'-Phosphoadenylyl sulfate => Sulfite. Thioredoxin + 3'-Phosphoadenylyl sulfate <=> Thioredoxin disulfide + Sulfite + Adenosine 3',5'-bisphosphate (R02021, EC 1.8.4.8). Catalysed by phosphoadenosine phosphosulfate reductase: cysH (LMA04_16505).
(4) Sulfite => Hydrogen sulfide. Hydrogen sulfide + 3 NADP+ + 3 H2O <=> Sulfite + 3 NADPH + 3 H+ (R00858, EC 1.8.1.2). Catalysed by sulfite reductase (NADPH) flavoprotein alpha-component: cysJ (LMA04_16495); sulfite reductase (NADPH) hemoprotein beta-component: cysI (LMA04_16500).

Further reactions
Hydrogen sulfide => L-Cysteine. O-Acetyl-L-serine + Hydrogen sulfide <=> L-Cysteine + Acetate (R00897, EC 2.5.1.47). Catalysed by cysteine synthase: LMA04_07445, cysK (LMA04_18250).

Modules complete in this genome
Cysteine biosynthesis, serine => cysteine (M00021)
Assimilatory sulfate reduction, sulfate => H2S (M00176)
